One subsystem of ZS_bin_18_pep (JianfengLiu1/Biohydrogen_GEMs_iMeta), a genome-scale metabolic model of an organism or community that the file does not name: 3 reactions and 2 genes.
The model file names no subsystems; reactions are grouped by the subsystem or pathway that their identifiers have in BiGG, VMH, KEGG or MetaCyc, so a group may be only a fragment of its pathway.

1. Acetolactate synthase, EC 2.2.1.6
   H+ + Pyruvate + Thiamine diphosphate -> CO2 + Hydroxy ethyl Thiamin diphosphate  (cytosol)
   Genes: ZS_bin_18_GM000032
   MetaNetX MNXR95272

2. Glyceraldehyde-3-phosphate dehydrogenase
   Glyceraldehyde 3-phosphate + Nicotinamide adenine dinucleotide + Phosphate -> 3-Phospho-D-glyceroyl phosphate + Nicotinamide adenine dinucleotide - reduced + H+  (cytosol)
   Genes: ZS_bin_18_GM000274

3. Succinate dehydrogenase dehydrogenase (menaquinone 8 as acceptor)
   Flavin adenine dinucleotide oxidized + 2 H+ + Menaquinone 7 + Succinate -> Flavin adenine dinucleotide reduced + Fumarate + Menaquinol 7  (cytosol)

Subsystem: Energy Production and Conversion